One carbon pool by folate, Carbon fixation pathways in prokaryotes in an organism or community that the file does not name
Subsystem of Automatically generated from KEGG database (eljungqvist/eciGEL), a genome-scale metabolic model of an organism or community that the file does not name. It holds 3 reactions and 1 gene.

reaction | equation | compartment | EC | gene rule | PMID
Formate:tetrahydrofolate ligase (ADP-forming) | ATP + Formate + Tetrahydrofolate → ADP + Orthophosphate + 10-Formyltetrahydrofolate | cytosol | 6.3.4.3 | IB49_03775 | -
5,10-methylenetetrahydrofolate:NADP+ oxidoreductase | NADPH + 5,10-Methenyltetrahydrofolate → NADP+ + 5,10-Methylenetetrahydrofolate | cytosol | 1.5.1.5 | IB49_03775 | -
5,10-Methenyltetrahydrofolate 5-hydrolase (decyclizing) | H2O + 5,10-Methenyltetrahydrofolate → H+ + 10-Formyltetrahydrofolate | cytosol | 3.5.4.9 | IB49_03775 | -